Glycolysis / Gluconeogenesis in Saccharomyces cerevisiae S288C
Subsystem of L.1528 (cdanielmachado/yeast_36_strains), a genome-scale metabolic model of Saccharomyces cerevisiae S288C. It holds 17 reactions and 31 genes.
The model file names no subsystems; reactions are grouped by the subsystem or pathway that their identifiers have in BiGG, VMH, KEGG or MetaCyc, so a group may be only a fragment of its pathway.

reaction | equation | compartment | EC | gene rule | PMID
Aldehyde dehydrogenase  acetylaldehyde  NAD   mitochondrial | Acetaldehyde + H2O + NAD+ → Acetate + 2 H+ + NADH | mitochondria | 1.2.1.3, 1.2.1.5 | ALD4 | -
Enolase | D-Glycerate 2-phosphate ⇌ H2O + Phosphoenolpyruvate | cytosol | 4.2.1.11 | ERR1 or ENO1 or ERR2 or ENO2 or ERR3 | -
Pyruvate kinase | ADP + H+ + Phosphoenolpyruvate → ATP + Pyruvate | cytosol | 2.7.1.40 | CDC19 or PYK2 | -
Glucose 6 phosphate isomerase | Beta D glucose 6 phosphate ⇌ D-Fructose 6-phosphate | cytosol | 5.3.1.9 | PGI1 | -
Phosphofructokinase | ATP + D-Fructose 6-phosphate → ADP + D-Fructose 1,6-bisphosphate + H+ | cytosol | 2.7.1.11 | PFK1 and PFK2 | -
Fructose-bisphosphate aldolase | D-Fructose 1,6-bisphosphate ⇌ Dihydroxyacetone phosphate + Glyceraldehyde 3-phosphate | cytosol | 4.1.2.13 | FBA1 | -
Triose-phosphate isomerase | Dihydroxyacetone phosphate ⇌ Glyceraldehyde 3-phosphate | cytosol | 5.3.1.1 | TPI1 | -
Glyceraldehyde-3-phosphate dehydrogenase | Glyceraldehyde 3-phosphate + NAD+ + Phosphate ⇌ 3-Phospho-D-glyceroyl phosphate + H+ + NADH | cytosol | 1.2.1.12, 1.2.1.59 | TDH2 or TDH1 or TDH3 | -
Diphosphoglyceromutase | 3-Phospho-D-glyceroyl phosphate ⇌ 2 3 Disphospho D glycerate + H+ | cytosol | 5.4.2.4 | GPM1 | -
Phosphoglycerate kinase | 3-Phospho-D-glycerate + ATP ⇌ 3-Phospho-D-glyceroyl phosphate + ADP | cytosol | 2.7.2.3 | PGK1 | -
Fructose-bisphosphatase | D-Fructose 1,6-bisphosphate + H2O → D-Fructose 6-phosphate + Phosphate | cytosol | 3.1.3.11 | FBP1 | -
Glucose-6-phosphate isomerase | D-Glucose 6-phosphate ⇌ D-Fructose 6-phosphate | cytosol | 5.3.1.9 | PGI1 | -
Glycogen phosphorylase | Glycogen + Phosphate → D-Glucose 1-phosphate | cytosol | - | GPH1 | -
Hexokinase (D-glucose:ATP) | ATP + D-Glucose → ADP + D-Glucose 6-phosphate + H+ | cytosol | 2.7.1.1, 2.7.1.2 | HXK2 or HXK1 or GLK1 | -
Malate dehydrogenase  peroxisomal | L-Malate + NAD+ ⇌ H+ + NADH + Oxaloacetate | peroxisome/glyoxysome | 1.1.1.299, 1.1.1.37 | MDH3 | -
Pyruvate dehydrogenase | CoA + NAD+ + Pyruvate → Acetyl-CoA + CO2 + NADH | mitochondria | 1.2.1, 1.2.1.51, 1.2.4.1 | LPD1 and PDA1 and PDB1 and LAT1 and PDX1 | -
Phosphoglycerate mutase | D-Glycerate 2-phosphate ⇌ 3-Phospho-D-glycerate | cytosol | 5.4.2.1, 5.4.2.11, 5.4.2.12 | GPM2 or GPM1 or GPM3 | -

Genes: ALD4, GPM1, ERR1, ENO1, ERR2, ENO2, ERR3, FBA1, FBP1, PGI1, TDH2, TDH1, TDH3, GPH1, HXK2, HXK1, GLK1, MDH3, LPD1, PDA1, PDB1, LAT1, PDX1, PFK1, PFK2, PGK1, GPM2, GPM3, CDC19, PYK2, TPI1